AGORA2 Escherichia coli M863: Purine synthesis
Organism: Escherichia coli M863
13 reactions and 15 genes.

- N6-(1,2-Dicarboxyethyl)-AMP <=> AMP + Fumarate in the cytosol. adenylsuccinate lyase (EC 4.3.2.2), encoded by (ERJG_RS15465 or WP_000423752.1) or (ERJG_RS15465 or WP_000423752.1).
- (S)-2-[5-Amino-1-(5-phospho-D-ribosyl)imidazole-4-carboxamido]succinate <=> 5-Amino-1-(5-Phospho-D-ribosyl)imidazole-4-carboxamide + Fumarate in the cytosol. adenylosuccinate lyase (EC 4.3.2.2), encoded by (WP_000423752.1 or ERJG_RS15465) or (WP_000423752.1 or ERJG_RS15465).
- 10-Formyltetrahydrofolate + 5-Amino-1-(5-Phospho-D-ribosyl)imidazole-4-carboxamide <=> 5-Formamido-1-(5-phospho-D-ribosyl)imidazole-4-carboxamide + 5,6,7,8-Tetrahydrofolate in the cytosol. Phosphoribosylaminoimidazolecarboxamide Formyltransferase (EC 2.1.2.3), encoded by 656420.3.5024_12.peg.
- H2O + IMP <=> 5-Formamido-1-(5-phospho-D-ribosyl)imidazole-4-carboxamide in the cytosol. IMP Cyclohydrolase (EC 2.1.2.3, 3.5.4.10), encoded by 656420.3.5024_12.peg.
- L-glutamine + H2O + 5-Phospho-alpha-D-ribose 1-diphosphate => L-glutamate + Diphosphate + 5-Phospho-beta-D-ribosylamine in the cytosol. Glutamine Phosphoribosyldiphosphate Amidotransferase (EC 2.4.2.14), encoded by 656420.3.816.peg.
- ATP + Glycine + 5-Phospho-beta-D-ribosylamine => ADP + N1-(5-Phospho-D-ribosyl)glycinamide + H+ + phosphate in the cytosol. phosphoribosylglycinamide synthetase (EC 6.3.4.13), encoded by 656420.3.5025.peg.
- 10-Formyltetrahydrofolate + N1-(5-Phospho-D-ribosyl)glycinamide => N2-Formyl-N1-(5-phospho-D-ribosyl)glycinamide + H+ + 5,6,7,8-Tetrahydrofolate in the cytosol. phosphoribosylglycinamide formyltransferase, irreversible (EC 2.1.2.2), encoded by 656420.3.1019_3.peg or 656420.3.309_4.peg.
- ATP + N2-Formyl-N1-(5-phospho-D-ribosyl)glycinamide + L-glutamine + H2O => ADP + 2-(Formamido)-N1-(5-phospho-D-ribosyl)acetamidine + L-glutamate + H+ + phosphate in the cytosol. Phosphoribosylformylglycinamidine Synthase (EC 6.3.5.3), encoded by 656420.3.1084_5_6.peg or 656420.3.1084_5_6.peg.
- ATP + 2-(Formamido)-N1-(5-phospho-D-ribosyl)acetamidine => ADP + 5-amino-1-(5-phospho-D-ribosyl)imidazole + 2 H+ + phosphate in the cytosol. phosphoribosylaminoimidazole synthase (EC 6.3.3.1), encoded by 656420.3.1018_8.peg.
- 5-amino-1-(5-phospho-D-ribosyl)imidazole + ATP + Bicarbonate => 5-amino-1-(5-phospho-D-ribosyl)imidazole-4-carboxylate + ADP + H+ + phosphate in the cytosol. Phosphoribosylaminoimidazole carboxylase (EC 4.1.1.21), encoded by 656420.3.3736_9.peg or 656420.3.3737_22.peg.
- 5-amino-1-(5-phospho-D-ribosyl)imidazole-4-carboxylate + L-aspartate + ATP => (S)-2-[5-Amino-1-(5-phospho-D-ribosyl)imidazole-4-carboxamido]succinate + ADP + H+ + phosphate in the cytosol. phosphoribosylaminoimidazolesuccinocarboxamide synthase (EC 6.3.2.6), encoded by 656420.3.994_10.peg.
- ATP + Formate + N1-(5-Phospho-D-ribosyl)glycinamide => ADP + N2-Formyl-N1-(5-phospho-D-ribosyl)glycinamide + H+ + phosphate in the cytosol. GAR transformylase-T (EC 2.1.2.-), encoded by WP_000173500.1 or ERJG_RS22460.
- ATP + Inosine => ADP + H+ + IMP in the cytosol. Insosine Kinase (EC 2.7.1.73), encoded by ERJG_RS06725.